BiGGr 562_29032: Glycolysis / Gluconeogenesis
Organism: Escherichia coli (genome 562.29032)
18 reactions and 32 genes.
The model file names no subsystems; reactions are grouped by the subsystem or pathway that their identifiers have in BiGG, VMH, KEGG or MetaCyc, so a group may be only a fragment of its pathway.

1. Glucose-1-phosphatase (G1PP), EC 3.1.3.10
   D-glucopyranose 1-phosphate(2-) + water -> D-glucopyranose + hydrogenphosphate  (cytosol)
   Genes: KEJEIIOB_03096 or KEJEIIOB_01485 or KEJEIIOB_01670

2. hexokinase (D-glucose:ATP) (HEX1), EC 2.7.1.1, 2.7.1.2
   ATP(4-) + D-glucopyranose -> ADP(3-) + D-glucopyranose 6-phosphate(2-) + hydron  (cytosol)
   Genes: KEJEIIOB_02988
   Rhea 17825

3. pyruvate kinase (PYK), EC 2.7.1.40
   ADP(3-) + hydron + phosphonatoenolpyruvate -> ATP(4-) + pyruvate  (cytosol)
   Genes: KEJEIIOB_03580 or KEJEIIOB_03759
   Rhea 18157

4. glucose-1-phosphate adenylyltransferase (GLGC), EC 2.7.7.27
   ATP(4-) + D-glucopyranose 1-phosphate(2-) + hydron -> ADP alpha-D-glucoside(2-) + diphosphate(3-)  (cytosol)
   Genes: KEJEIIOB_01967

5. phosphoenolpyruvate synthase (PPS), EC 2.7.9.2
   ATP(4-) + water + pyruvate -> adenosine 5'-monophosphate(2-) + 2 hydron + phosphonatoenolpyruvate + hydrogenphosphate  (cytosol)
   Genes: KEJEIIOB_03732
   Rhea 11364

6. glyceraldehyde-3-phosphate dehydrogenase (GAPD), EC 1.2.1.12, 1.2.1.59
   glyceraldehyde 3-phosphate(2-) + NAD(1-) + hydrogenphosphate <-> 3-phosphonato-D-glyceroyl phosphate(4-) + hydron + NADH(2-)  (cytosol)
   Genes: KEJEIIOB_03655 or KEJEIIOB_03990

7. phosphoglycerate kinase (PGK), EC 2.7.2.3
   3-phosphonato-D-glycerate(3-) + ATP(4-) <-> 3-phosphonato-D-glyceroyl phosphate(4-) + ADP(3-)  (cytosol)
   Genes: KEJEIIOB_02465
   Rhea 14801

8. enolase (ENO), EC 4.2.1.11
   2-phosphonato-D-glycerate(3-) <-> water + phosphonatoenolpyruvate  (cytosol)
   Genes: KEJEIIOB_02602
   Rhea 10164

9. phosphofructokinase (PFK), EC 2.7.1.11
   ATP(4-) + beta-D-fructofuranose 6-phosphate(2-) -> ADP(3-) + beta-D-fructofuranose 1,6-bisphosphate(4-) + hydron  (cytosol)
   Genes: KEJEIIOB_01450 or KEJEIIOB_03711
   Rhea 16109

10. fructose-bisphosphatase (FBP), EC 3.1.3.11
   beta-D-fructofuranose 1,6-bisphosphate(4-) + water -> beta-D-fructofuranose 6-phosphate(2-) + hydrogenphosphate  (cytosol)
   Genes: KEJEIIOB_01125 or KEJEIIOB_01441 or KEJEIIOB_02461 or KEJEIIOB_01670
   Rhea 11064

11. glucose-6-phosphate isomerase (PGI), EC 5.3.1.9
   D-glucopyranose 6-phosphate(2-) <-> beta-D-fructofuranose 6-phosphate(2-)  (cytosol)
   Genes: KEJEIIOB_01342

12. fructose 6-phosphate aldolase (F6PA), EC 4.1.2
   beta-D-fructofuranose 6-phosphate(2-) <-> dihydroxyacetone + glyceraldehyde 3-phosphate(2-)  (cytosol)
   Genes: KEJEIIOB_00115 or KEJEIIOB_01420

13. fructose-bisphosphate aldolase (FBA), EC 4.1.2.13
   beta-D-fructofuranose 1,6-bisphosphate(4-) <-> glycerone phosphate(2-) + glyceraldehyde 3-phosphate(2-)  (cytosol)
   Genes: KEJEIIOB_02466 or KEJEIIOB_03290

14. triose-phosphate isomerase (TPI), EC 5.3.1.1
   glycerone phosphate(2-) <-> glyceraldehyde 3-phosphate(2-)  (cytosol)
   Genes: KEJEIIOB_01447

15. pyruvate dehydrogenase (PDH), EC 1.2.1, 1.2.1.51, 1.2.4.1
   coenzyme A(4-) + NAD(1-) + pyruvate -> acetyl-CoA(4-) + carbon dioxide + NADH(2-)  (cytosol)
   Genes: KEJEIIOB_00872 and KEJEIIOB_00871 and KEJEIIOB_00873
   Rhea 28042

16. glucose-6-phosphate phosphatase (G6PP), EC 3.1.3.58, 3.1.3.9
   D-glucopyranose 6-phosphate(2-) + water -> D-glucopyranose + hydrogenphosphate  (cytosol)
   Genes: KEJEIIOB_00118 or KEJEIIOB_01543 or KEJEIIOB_03096
   Rhea 16689

17. Glucose-1-phosphatase (G1PPpp), EC 3.1.3.10
   D-glucopyranose 1-phosphate(2-) + water -> D-glucopyranose + hydrogenphosphate  (periplasm)
   Genes: KEJEIIOB_04388 or KEJEIIOB_00570

18. phosphoglycerate mutase (PGM), EC 5.4.2.1, 5.4.2.11, 5.4.2.12
   2-phosphonato-D-glycerate(3-) <-> 3-phosphonato-D-glycerate(3-)  (cytosol)
   Genes: KEJEIIOB_00185 or KEJEIIOB_01771
   Rhea 15901